AGORA2 Escherichia coli DEC3A: Folate metabolism
Organism: Escherichia coli DEC3A
29 reactions and 30 genes.

1. 4-amino-4-deoxychorismate synthase (ADCS), EC 2.6.1.85
   chorismate + L-glutamine -> 4-amino-4-deoxychorismate + L-glutamate  (cytosol)
   Genes: 868143.3.2398_22.peg or 868143.3.4228_21.peg

2. 4-aminobenzoate synthase (ADCL), EC 4.1.3.38
   4-amino-4-deoxychorismate -> 4-Aminobenzoate + H+ + Pyruvate  (cytosol)
   Genes: 868143.3.1459.peg

3. dihydropteroate synthase (DHPS), EC 2.5.1.15
   2-Amino-4-hydroxy-6-hydroxymethyl-7,8-dihydropteridine + 4-Aminobenzoate -> Dihydropteroate + H2O  (cytosol)
   Genes: (WP_000764731.1 or BD49_RS06780) or WP_000445231.1

4. dihydrofolate synthase (DHFS), EC 6.3.2.12
   ATP + Dihydropteroate + L-glutamate -> ADP + 7,8-Dihydrofolate + H+ + phosphate  (cytosol)
   Genes: 868143.3.3168_11_19.peg

5. dihydrofolate reductase (DHFOR2), EC 1.5.1.3
   7,8-Dihydrofolate + NADP+ <-> Folate + NADPH  (cytosol)
   Genes: BD49_RS15100 or (WP_000624372.1 or BD49_RS00755)

6. Dihydrofolate Reductase (DHFR), EC 1.5.1.3
   7,8-Dihydrofolate + H+ + NADPH <-> NADP+ + 5,6,7,8-Tetrahydrofolate  (cytosol)
   Genes: 868143.3.5344_12.peg

7. 5-Formyltetrahydrofolate:L-glutamate N-formiminotransferase (5MTHFGLUNFT)
   5-formyltetrahydrofolate(2-) + L-glutamate <-> H+ + N-Formyl-L-glutamate + 5,6,7,8-Tetrahydrofolate  (cytosol)
   Genes: WP_000004459.1 or BD49_RS06055

8. TetrahydrofolateL-glutamate gamma-ligase (ADP-forming) (FPGS_tm), EC 6.3.2.17
   ATP + L-glutamate + 5,6,7,8-Tetrahydrofolate -> ADP + H+ + phosphate + Tetrahydrofolyl-[Glu](2)  (cytosol)
   Genes: 868143.3.3168_11_19.peg

9. Glutamate formiminotransferase (EC 2.1.2.5) @ Glutamate formyltransferase (GLUFORT)
   5-Formiminotetrahydrofolate + L-glutamate <-> N-Formimidoyl-L-glutamate + H+ + 5,6,7,8-Tetrahydrofolate  (cytosol)
   Genes: BD49_RS06055 or WP_000004459.1

10. Glycine Cleavage System (GLYCL), EC 2.1.2.10
   Glycine + NAD+ + 5,6,7,8-Tetrahydrofolate -> CO2 + 5,10-Methylenetetrahydrofolate + NADH + Ammonium  (cytosol)
   Genes: BD49_RS09915 or WP_001028610.1

11. methylenetetrahydrofolate reductase NADPH2 (METFR), EC 1.5.1.20
   5-Methyltetrahydrofolate + NADP+ <-> 2 H+ + 5,10-Methylenetetrahydrofolate + NADPH  (cytosol)
   Genes: WP_001008791.1 or BD49_RS03035

12. Methylenetetrahydrofolate Dehydrogenase (NADP) (MTHFD), EC 1.5.1.5
   5,10-Methylenetetrahydrofolate + NADP+ <-> 5,10-Methenyltetrahydrofolate + NADPH  (cytosol)
   Genes: BD49_RS23930 and BD49_RS23930

13. aminomethyltransferase (FOMETR)
   5-formyltetrahydrofolate(2-) + H+ <-> H2O + 5,10-Methenyltetrahydrofolate  (cytosol)
   Genes: WP_001028610.1 or BD49_RS09915

14. Methenyltetrahydrofolate Cyclohydrolase (MTHFC), EC 3.5.4.9
   H2O + 5,10-Methenyltetrahydrofolate <-> 10-Formyltetrahydrofolate + H+  (cytosol)
   Genes: BD49_RS23930 and BD49_RS23930

15. Folylpolyglutamate Synthetase (10Fthf) (FPGS7), EC 6.3.2.17
   10-Formyltetrahydrofolate + ATP + 4 L-glutamate -> 10-formyltetrahydrofolate-[Glu](5) + ADP + 3 H2O + H+ + phosphate  (cytosol)
   Genes: BD49_RS10740 and BD49_RS10740

16. formyltetrahydrofolate deformylase (FTHFD), EC 3.5.1.10
   10-Formyltetrahydrofolate + H2O -> Formate + H+ + 5,6,7,8-Tetrahydrofolate  (cytosol)
   Genes: WP_000555853.1 or BD49_RS16990

17. rxn03005 (THFHL)
   N2-Formyl-N1-(5-phospho-D-ribosyl)glycinamide + 2 H+ + 5,6,7,8-Tetrahydrofolate <-> N1-(5-Phospho-D-ribosyl)glycinamide + H2O + 5,10-Methenyltetrahydrofolate  (cytosol)
   Genes: WP_001028610.1 or BD49_RS09915

18. dihydropteroate synthase (FOLD3), EC 2.5.1.15
   2-Amino-4-hydroxy-6-hydroxymethyl-7,8-dihydropteridine diphosphate + 4-Aminobenzoate -> Dihydropteroate + Diphosphate  (cytosol)
   Genes: 868143.3.4035.peg

19. alkaline phosphatase (Dihydroneopterin) (AKP1), EC 3.1.3.1
   7,8-dihydroneopterin 3-triphosphate(4-) + 3 H2O -> Dihydroneopterin + 2 H+ + 3 phosphate  (cytosol)

20. dihydroneopterin aldolase (DHNPA), EC 4.1.2.25
   Dihydroneopterin -> 2-Amino-4-hydroxy-6-hydroxymethyl-7,8-dihydropteridine + glycolaldehyde  (cytosol)
   Genes: 868143.3.3908_7.peg

21. 2-amino-4-hydroxy-6-hydroxymethyldihydropteridine diphosphokinase (HPPK), EC 2.7.6.3
   2-Amino-4-hydroxy-6-hydroxymethyl-7,8-dihydropteridine + ATP -> 2-Amino-4-hydroxy-6-hydroxymethyl-7,8-dihydropteridine diphosphate + AMP + H+  (cytosol)
   Genes: 868143.3.5439.peg

22. Meso-diaminopimelate D-dehydrogenase (DAPMDH), EC 1.4.1.16
   meso-2,6-Diaminoheptanedioate + H2O + NADP+ <-> H+ + L-2-Amino-6-oxopimelate + NADPH + Ammonium  (cytosol)
   Genes: 868143.3.3654.peg

23. Dihydroneopterin triphosphate pyrophosphatase (DNTPPA), EC 3.6.1.-
   7,8-dihydroneopterin 3-triphosphate(4-) + H2O -> Dihydroneopterin monophosphate + H+ + Diphosphate  (cytosol)

24. Dihydroneopterin monophosphate dephosphorylase (DNMPPA), EC 3.6.1.-
   Dihydroneopterin monophosphate + H2O -> Dihydroneopterin + phosphate  (cytosol)

25. 5-Formethyltetrahydrofolate Cyclo-Ligase (FTHFCL), EC 6.3.3.2
   5-formyltetrahydrofolate(2-) + ATP -> ADP + 5,10-Methenyltetrahydrofolate + phosphate  (cytosol)
   Genes: WP_000192748.1 or BD49_RS08105

26. GTP 7, 8-8, 9-Dihydrolase (r0120), EC 3.5.4.16
   GTP + H2O -> Formamidopyrimidine nucleoside triphosphate  (cytosol)
   Genes: BD49_RS11510 or (BD49_RS03960 or WP_001065705.1)

27. Formamidopyrimidine Nucleoside Triphosphate 7, 8-8, 9-Dihydrolase (r0775), EC 3.5.4.16
   Formamidopyrimidine nucleoside triphosphate + H2O -> 2,5-Diaminopyrimidine nucleoside triphosphate + Formate + H+  (cytosol)
   Genes: BD49_RS11510 or (BD49_RS03960 or WP_001065705.1)

28. GTP 7, 8-8, 9-Dihydrolase (r0777), EC 3.5.4.16
   2,5-Diaminopyrimidine nucleoside triphosphate -> 2,5-Diamino-6-(5-triphosphoryl-3,4-trihydroxy-2-oxopentyl)- amino-4-oxopyrimidine  (cytosol)
   Genes: BD49_RS11510 or (WP_001065705.1 or BD49_RS03960)

29. 2-Amino-4-Hydroxy-6- (Erythro-1, 2, 3-Trihydroxypropyl) Dihydropteridine Triphosphate 7, 8-8, 9-Dihydrolase (r0708), EC 3.5.4.16
   7,8-dihydroneopterin 3-triphosphate(4-) + H2O -> 2,5-Diamino-6-(5-triphosphoryl-3,4-trihydroxy-2-oxopentyl)- amino-4-oxopyrimidine  (cytosol)
   Genes: BD49_RS11510 or (WP_001065705.1 or BD49_RS03960)